Result_Y_pestis_iPC815 (ankueken/SCC): Pentose Phosphate Pathway
Organism: an organism or community that the file does not name
16 reactions and 10 genes.

- D-Glucose 6-phosphate + Nicotinamide adenine dinucleotide phosphate => 6-phospho-D-glucono-1;5-lactone + Nicotinamide adenine dinucleotide phosphate - reduced + H+ in the cytosol. glucose 6-phosphate dehydrogenase (EC 1.1.1.363, 1.1.1.49), encoded by YPO2066.
- 6-phospho-D-glucono-1;5-lactone + Nicotinamide adenine dinucleotide phosphate - reduced + H+ => D-Glucose 6-phosphate + Nicotinamide adenine dinucleotide phosphate in the cytosol. glucose 6-phosphate dehydrogenase (EC 1.1.1.363, 1.1.1.49), encoded by YPO2066.
- 6-phospho-D-glucono-1;5-lactone + H2O => 6-Phospho-D-gluconate + H+ in the cytosol. 6-phosphogluconolactonase (EC 3.1.1.31), encoded by YPO1149.
- Nicotinamide adenine dinucleotide phosphate + 6-Phospho-D-gluconate => D-ribulose 5-phosphate + Nicotinamide adenine dinucleotide phosphate - reduced + CO2 in the cytosol. phosphogluconate dehydrogenase (EC 1.1.1.351, 1.1.1.44), encoded by YPO1541.
- D-ribulose 5-phosphate => alpha-D-Ribose 5-phosphate in the cytosol. ribose-5-phosphate isomerase (EC 5.3.1.6), encoded by YPO0915 or YPO3353.
- D-Xylulose 5-phosphate + alpha-D-Ribose 5-phosphate => D-sedoheptulose 7-phosphate + glyceraldehyde 3-phosphate in the cytosol. transketolase (EC 2.2.1.1), encoded by YPO0926.
- D-sedoheptulose 7-phosphate + glyceraldehyde 3-phosphate => D-Xylulose 5-phosphate + alpha-D-Ribose 5-phosphate in the cytosol. transketolase (EC 2.2.1.1), encoded by YPO0926.
- alpha-D-Ribose 5-phosphate => D-ribulose 5-phosphate in the cytosol. ribose-5-phosphate isomerase (EC 5.3.1.6), encoded by YPO0915 or YPO3353.
- D-ribulose 5-phosphate => D-Xylulose 5-phosphate in the cytosol. ribulose 5-phosphate 3-epimerase (EC 5.1.3.1), encoded by YPO0155.
- D-Erythrose 4-phosphate + D-Xylulose 5-phosphate => glyceraldehyde 3-phosphate + D-Fructose 6-phosphate in the cytosol. transketolase (EC 2.2.1.1), encoded by YPO0926.
- glyceraldehyde 3-phosphate + D-Fructose 6-phosphate => D-Erythrose 4-phosphate + D-Xylulose 5-phosphate in the cytosol. transketolase (EC 2.2.1.1), encoded by YPO0926.
- D-Erythrose 4-phosphate + D-Fructose 6-phosphate => D-sedoheptulose 7-phosphate + glyceraldehyde 3-phosphate in the cytosol. transaldolase (EC 2.2.1.2), encoded by YPO0463.
- D-sedoheptulose 7-phosphate + glyceraldehyde 3-phosphate => D-Erythrose 4-phosphate + D-Fructose 6-phosphate in the cytosol. transaldolase (EC 2.2.1.2), encoded by YPO0463.
- D-Xylulose 5-phosphate => D-ribulose 5-phosphate in the cytosol. ribulose 5-phosphate 3-epimerase (EC 5.1.3.1), encoded by YPO0155.
- 6-Phospho-D-gluconate => 2-Dehydro-3-deoxy-D-gluconate 6-phosphate + H2O in the cytosol. 6-phosphogluconate dehydratase (EC 4.2.1.12), encoded by YPO2533.
- 2-Dehydro-3-deoxy-D-gluconate 6-phosphate => glyceraldehyde 3-phosphate + pyruvate in the cytosol. 2-dehydro-3-deoxy-phosphogluconate aldolase (EC 4.1.2.14, 4.1.2.55), encoded by YPO2067.

Genes: YPO2066, YPO1149, YPO1541, YPO0926, YPO0915, YPO3353, YPO0155, YPO0463, YPO2533, YPO2067